Path2Models BMID000000141387: Taurine and hypotaurine metabolism
Organism: Bifidobacterium longum subsp. longum (strain BBMN68)
4 reactions and 7 genes.
The model assigns no subsystems; reactions are grouped by the KEGG pathway of their KEGG reaction, so a group may be only a fragment of its pathway. Arrows are two-way because the pipeline did not curate directions.

1. ATP:acetate phosphotransferase (MNXR390_i), EC 2.7.2.1, 2.7.2.15
   acetyl phosphate(2-) + ADP <-> acetate + ATP  (intracellular)
   Genes: BBMN68_728

2. L-Alanine:NAD+ oxidoreductase (deaminating) (MNXR621_i), EC 1.4.1.1
   H2O + L-alanine zwitterion + NAD(+) <-> H(+) + NADH(2-) + NH4(+) + pyruvate  (intracellular)
   Genes: BBMN68_404

3. L-glutamate:NAD+ oxidoreductase (deaminating) (MNXR32818_i), EC 1.4.1.2, 1.4.1.3, 1.4.1.4
   H2O + NAD(+) + L-glutamate <-> H(+) + NADH(2-) + NH4(+) + 2-oxoglutarate  (intracellular)
   Genes: BBMN68_1362 or BBMN68_522 or BBMN68_572 or BBMN68_573

4. taurine:2-oxoglutarate aminotransferase (MNXR33690_i), EC 2.6.1.55
   2-oxoglutarate + taurine <-> sulfoacetaldehyde + L-glutamate  (intracellular)
   Genes: BBMN68_1354